Reactions with no subsystem in Komagataella phaffii GS115 (part 98 of 116)
Subsystem of pcSecPichia_NG (edkerk/pcSecYeastSpecies), a genome-scale metabolic model of Komagataella phaffii GS115. It holds 18053 reactions and 849 genes.

16168. r_PAS_chr4_0735_peptide_translation
   806 H2O + 403 ATP + 403 GTP + 5 L-Tyrosyl-tRNA(Tyr) + 7 L-Alanyl-tRNA(Ala) + 3 L-Arginyl-tRNA(Arg) + 8 L-Asparaginyl-tRNA(Asn) + 2 L-Cysteinyl-tRNA(Cys) + 3 L-Glutaminyl-tRNA(Gln) + 12 Glycyl-tRNA(Gly) + 2 L-Histidyl-tRNA(His) + 20 L-Isoleucyl-tRNA(Ile) + 15 L-Leucyl-tRNA(Leu) + 17 L-Lysine-tRNA (Lys) + 5 L-Methionyl-tRNA (Met) + 12 L-Phenylalanyl-tRNA(Phe) + 13 L-Prolyl-tRNA(Pro) + 11 L-Seryl-tRNA(Ser) + 10 L-Threonyl-tRNA(Thr) + 7 L-Tryptophanyl-tRNA(Trp) + 15 L-Valyl-tRNA(Val) + 14 L-Aspartyl-tRNA(Asp) + 20 L-Glutamyl-tRNA(Glu) => 806 H+ + 806 Phosphate + 403 ADP + 403 GDP + 5 tRNA(Tyr) + 7 tRNA(Ala) + 3 tRNA(Arg) + 8 tRNA(Asn) + 2 tRNA(Cys) + 3 tRNA(Gln) + 12 tRNA(Gly) + 2 tRNA(His) + 20 tRNA(Ile) + 15 tRNA(Leu) + 17 tRNA(Lys) + 5 tRNA(Met) + 12 tRNA(Phe) + 13 tRNA(Pro) + 11 tRNA(Ser) + 10 tRNA(Thr) + 7 tRNA(Trp) + 15 tRNA(Val) + 14 tRNA(Asp) + 20 tRNA (Glu) + PAS_chr4_0735_peptide  (cytoplasm)

16169. r_PAS_chr4_0736_peptide_translation
   1770 H2O + 885 ATP + 885 GTP + 10 L-Tyrosyl-tRNA(Tyr) + 28 L-Alanyl-tRNA(Ala) + 32 L-Arginyl-tRNA(Arg) + 14 L-Asparaginyl-tRNA(Asn) + 7 L-Cysteinyl-tRNA(Cys) + 16 L-Glutaminyl-tRNA(Gln) + 33 Glycyl-tRNA(Gly) + L-Histidyl-tRNA(His) + 32 L-Isoleucyl-tRNA(Ile) + 31 L-Leucyl-tRNA(Leu) + 34 L-Lysine-tRNA (Lys) + 15 L-Methionyl-tRNA (Met) + 14 L-Phenylalanyl-tRNA(Phe) + 25 L-Prolyl-tRNA(Pro) + 21 L-Seryl-tRNA(Ser) + 26 L-Threonyl-tRNA(Thr) + 3 L-Tryptophanyl-tRNA(Trp) + 30 L-Valyl-tRNA(Val) + 28 L-Aspartyl-tRNA(Asp) + 42 L-Glutamyl-tRNA(Glu) => 1770 H+ + 1770 Phosphate + 885 ADP + 885 GDP + 10 tRNA(Tyr) + 28 tRNA(Ala) + 32 tRNA(Arg) + 14 tRNA(Asn) + 7 tRNA(Cys) + 16 tRNA(Gln) + 33 tRNA(Gly) + tRNA(His) + 32 tRNA(Ile) + 31 tRNA(Leu) + 34 tRNA(Lys) + 15 tRNA(Met) + 14 tRNA(Phe) + 25 tRNA(Pro) + 21 tRNA(Ser) + 26 tRNA(Thr) + 3 tRNA(Trp) + 30 tRNA(Val) + 28 tRNA(Asp) + 42 tRNA (Glu) + PAS_chr4_0736_peptide  (cytoplasm)

16170. r_PAS_chr4_0737_peptide_translation
   1214 H2O + 607 ATP + 607 GTP + 9 L-Tyrosyl-tRNA(Tyr) + 20 L-Alanyl-tRNA(Ala) + 5 L-Arginyl-tRNA(Arg) + 16 L-Asparaginyl-tRNA(Asn) + L-Cysteinyl-tRNA(Cys) + 10 L-Glutaminyl-tRNA(Gln) + 20 Glycyl-tRNA(Gly) + 7 L-Histidyl-tRNA(His) + 16 L-Isoleucyl-tRNA(Ile) + 28 L-Leucyl-tRNA(Leu) + 33 L-Lysine-tRNA (Lys) + 4 L-Methionyl-tRNA (Met) + 19 L-Phenylalanyl-tRNA(Phe) + 21 L-Prolyl-tRNA(Pro) + 20 L-Seryl-tRNA(Ser) + 17 L-Threonyl-tRNA(Thr) + 3 L-Tryptophanyl-tRNA(Trp) + 20 L-Valyl-tRNA(Val) + 17 L-Aspartyl-tRNA(Asp) + 17 L-Glutamyl-tRNA(Glu) => 1214 H+ + 1214 Phosphate + 607 ADP + 607 GDP + 9 tRNA(Tyr) + 20 tRNA(Ala) + 5 tRNA(Arg) + 16 tRNA(Asn) + tRNA(Cys) + 10 tRNA(Gln) + 20 tRNA(Gly) + 7 tRNA(His) + 16 tRNA(Ile) + 28 tRNA(Leu) + 33 tRNA(Lys) + 4 tRNA(Met) + 19 tRNA(Phe) + 21 tRNA(Pro) + 20 tRNA(Ser) + 17 tRNA(Thr) + 3 tRNA(Trp) + 20 tRNA(Val) + 17 tRNA(Asp) + 17 tRNA (Glu) + PAS_chr4_0737_peptide  (cytoplasm)

16171. r_PAS_chr4_0743_peptide_translation
   1666 H2O + 833 ATP + 833 GTP + 22 L-Tyrosyl-tRNA(Tyr) + 26 L-Alanyl-tRNA(Ala) + 12 L-Arginyl-tRNA(Arg) + 12 L-Asparaginyl-tRNA(Asn) + 7 L-Cysteinyl-tRNA(Cys) + 9 L-Glutaminyl-tRNA(Gln) + 24 Glycyl-tRNA(Gly) + 22 L-Histidyl-tRNA(His) + 26 L-Isoleucyl-tRNA(Ile) + 27 L-Leucyl-tRNA(Leu) + 24 L-Lysine-tRNA (Lys) + 10 L-Methionyl-tRNA (Met) + 30 L-Phenylalanyl-tRNA(Phe) + 16 L-Prolyl-tRNA(Pro) + 32 L-Seryl-tRNA(Ser) + 29 L-Threonyl-tRNA(Thr) + 15 L-Tryptophanyl-tRNA(Trp) + 37 L-Valyl-tRNA(Val) + 18 L-Aspartyl-tRNA(Asp) + 18 L-Glutamyl-tRNA(Glu) => 1666 H+ + 1666 Phosphate + 833 ADP + 833 GDP + 22 tRNA(Tyr) + 26 tRNA(Ala) + 12 tRNA(Arg) + 12 tRNA(Asn) + 7 tRNA(Cys) + 9 tRNA(Gln) + 24 tRNA(Gly) + 22 tRNA(His) + 26 tRNA(Ile) + 27 tRNA(Leu) + 24 tRNA(Lys) + 10 tRNA(Met) + 30 tRNA(Phe) + 16 tRNA(Pro) + 32 tRNA(Ser) + 29 tRNA(Thr) + 15 tRNA(Trp) + 37 tRNA(Val) + 18 tRNA(Asp) + 18 tRNA (Glu) + PAS_chr4_0743_peptide  (cytoplasm)

16172. r_PAS_chr4_0744_peptide_translation
   786 H2O + 393 ATP + 393 GTP + 4 L-Tyrosyl-tRNA(Tyr) + 8 L-Alanyl-tRNA(Ala) + 12 L-Arginyl-tRNA(Arg) + 10 L-Asparaginyl-tRNA(Asn) + 5 L-Glutaminyl-tRNA(Gln) + 12 Glycyl-tRNA(Gly) + 4 L-Histidyl-tRNA(His) + 13 L-Isoleucyl-tRNA(Ile) + 16 L-Leucyl-tRNA(Leu) + 17 L-Lysine-tRNA (Lys) + 11 L-Methionyl-tRNA (Met) + 12 L-Phenylalanyl-tRNA(Phe) + 10 L-Prolyl-tRNA(Pro) + 13 L-Seryl-tRNA(Ser) + 13 L-Threonyl-tRNA(Thr) + 3 L-Tryptophanyl-tRNA(Trp) + 15 L-Valyl-tRNA(Val) + 11 L-Aspartyl-tRNA(Asp) + 7 L-Glutamyl-tRNA(Glu) => 786 H+ + 786 Phosphate + 393 ADP + 393 GDP + 4 tRNA(Tyr) + 8 tRNA(Ala) + 12 tRNA(Arg) + 10 tRNA(Asn) + 5 tRNA(Gln) + 12 tRNA(Gly) + 4 tRNA(His) + 13 tRNA(Ile) + 16 tRNA(Leu) + 17 tRNA(Lys) + 11 tRNA(Met) + 12 tRNA(Phe) + 10 tRNA(Pro) + 13 tRNA(Ser) + 13 tRNA(Thr) + 3 tRNA(Trp) + 15 tRNA(Val) + 11 tRNA(Asp) + 7 tRNA (Glu) + PAS_chr4_0744_peptide  (cytoplasm)

16173. r_PAS_chr4_0777_peptide_translation
   3014 H2O + 1507 ATP + 1507 GTP + 43 L-Tyrosyl-tRNA(Tyr) + 46 L-Alanyl-tRNA(Ala) + 28 L-Arginyl-tRNA(Arg) + 33 L-Asparaginyl-tRNA(Asn) + 11 L-Cysteinyl-tRNA(Cys) + 28 L-Glutaminyl-tRNA(Gln) + 43 Glycyl-tRNA(Gly) + 23 L-Histidyl-tRNA(His) + 36 L-Isoleucyl-tRNA(Ile) + 81 L-Leucyl-tRNA(Leu) + 44 L-Lysine-tRNA (Lys) + 19 L-Methionyl-tRNA (Met) + 47 L-Phenylalanyl-tRNA(Phe) + 27 L-Prolyl-tRNA(Pro) + 65 L-Seryl-tRNA(Ser) + 42 L-Threonyl-tRNA(Thr) + 25 L-Tryptophanyl-tRNA(Trp) + 56 L-Valyl-tRNA(Val) + 31 L-Aspartyl-tRNA(Asp) + 25 L-Glutamyl-tRNA(Glu) => 3014 H+ + 3014 Phosphate + 1507 ADP + 1507 GDP + 43 tRNA(Tyr) + 46 tRNA(Ala) + 28 tRNA(Arg) + 33 tRNA(Asn) + 11 tRNA(Cys) + 28 tRNA(Gln) + 43 tRNA(Gly) + 23 tRNA(His) + 36 tRNA(Ile) + 81 tRNA(Leu) + 44 tRNA(Lys) + 19 tRNA(Met) + 47 tRNA(Phe) + 27 tRNA(Pro) + 65 tRNA(Ser) + 42 tRNA(Thr) + 25 tRNA(Trp) + 56 tRNA(Val) + 31 tRNA(Asp) + 25 tRNA (Glu) + PAS_chr4_0777_peptide  (cytoplasm)

16174. r_PAS_chr4_0780_peptide_translation
   1114 H2O + 557 ATP + 557 GTP + 17 L-Tyrosyl-tRNA(Tyr) + 16 L-Alanyl-tRNA(Ala) + 12 L-Arginyl-tRNA(Arg) + 17 L-Asparaginyl-tRNA(Asn) + 6 L-Glutaminyl-tRNA(Gln) + 10 Glycyl-tRNA(Gly) + 7 L-Histidyl-tRNA(His) + 17 L-Isoleucyl-tRNA(Ile) + 30 L-Leucyl-tRNA(Leu) + 21 L-Lysine-tRNA (Lys) + 6 L-Methionyl-tRNA (Met) + 18 L-Phenylalanyl-tRNA(Phe) + 13 L-Prolyl-tRNA(Pro) + 23 L-Seryl-tRNA(Ser) + 14 L-Threonyl-tRNA(Thr) + 7 L-Tryptophanyl-tRNA(Trp) + 20 L-Valyl-tRNA(Val) + 13 L-Aspartyl-tRNA(Asp) + 11 L-Glutamyl-tRNA(Glu) => 1114 H+ + 1114 Phosphate + 557 ADP + 557 GDP + 17 tRNA(Tyr) + 16 tRNA(Ala) + 12 tRNA(Arg) + 17 tRNA(Asn) + 6 tRNA(Gln) + 10 tRNA(Gly) + 7 tRNA(His) + 17 tRNA(Ile) + 30 tRNA(Leu) + 21 tRNA(Lys) + 6 tRNA(Met) + 18 tRNA(Phe) + 13 tRNA(Pro) + 23 tRNA(Ser) + 14 tRNA(Thr) + 7 tRNA(Trp) + 20 tRNA(Val) + 13 tRNA(Asp) + 11 tRNA (Glu) + PAS_chr4_0780_peptide  (cytoplasm)

16175. r_PAS_chr4_0783_peptide_translation
   2490 H2O + 1245 ATP + 1245 GTP + 21 L-Tyrosyl-tRNA(Tyr) + 57 L-Alanyl-tRNA(Ala) + 25 L-Arginyl-tRNA(Arg) + 25 L-Asparaginyl-tRNA(Asn) + 11 L-Cysteinyl-tRNA(Cys) + 19 L-Glutaminyl-tRNA(Gln) + 47 Glycyl-tRNA(Gly) + 12 L-Histidyl-tRNA(His) + 35 L-Isoleucyl-tRNA(Ile) + 55 L-Leucyl-tRNA(Leu) + 38 L-Lysine-tRNA (Lys) + 12 L-Methionyl-tRNA (Met) + 18 L-Phenylalanyl-tRNA(Phe) + 20 L-Prolyl-tRNA(Pro) + 50 L-Seryl-tRNA(Ser) + 43 L-Threonyl-tRNA(Thr) + 13 L-Tryptophanyl-tRNA(Trp) + 40 L-Valyl-tRNA(Val) + 42 L-Aspartyl-tRNA(Asp) + 39 L-Glutamyl-tRNA(Glu) => 2490 H+ + 2490 Phosphate + 1245 ADP + 1245 GDP + 21 tRNA(Tyr) + 57 tRNA(Ala) + 25 tRNA(Arg) + 25 tRNA(Asn) + 11 tRNA(Cys) + 19 tRNA(Gln) + 47 tRNA(Gly) + 12 tRNA(His) + 35 tRNA(Ile) + 55 tRNA(Leu) + 38 tRNA(Lys) + 12 tRNA(Met) + 18 tRNA(Phe) + 20 tRNA(Pro) + 50 tRNA(Ser) + 43 tRNA(Thr) + 13 tRNA(Trp) + 40 tRNA(Val) + 42 tRNA(Asp) + 39 tRNA (Glu) + PAS_chr4_0783_peptide  (cytoplasm)

16176. r_PAS_chr4_0784_peptide_translation
   1310 H2O + 655 ATP + 655 GTP + 17 L-Tyrosyl-tRNA(Tyr) + 30 L-Alanyl-tRNA(Ala) + 8 L-Arginyl-tRNA(Arg) + 11 L-Asparaginyl-tRNA(Asn) + 3 L-Cysteinyl-tRNA(Cys) + 11 L-Glutaminyl-tRNA(Gln) + 38 Glycyl-tRNA(Gly) + 6 L-Histidyl-tRNA(His) + 20 L-Isoleucyl-tRNA(Ile) + 23 L-Leucyl-tRNA(Leu) + 11 L-Lysine-tRNA (Lys) + 6 L-Methionyl-tRNA (Met) + 31 L-Phenylalanyl-tRNA(Phe) + 17 L-Prolyl-tRNA(Pro) + 25 L-Seryl-tRNA(Ser) + 21 L-Threonyl-tRNA(Thr) + 5 L-Tryptophanyl-tRNA(Trp) + 23 L-Valyl-tRNA(Val) + 7 L-Aspartyl-tRNA(Asp) + 14 L-Glutamyl-tRNA(Glu) => 1310 H+ + 1310 Phosphate + 655 ADP + 655 GDP + 17 tRNA(Tyr) + 30 tRNA(Ala) + 8 tRNA(Arg) + 11 tRNA(Asn) + 3 tRNA(Cys) + 11 tRNA(Gln) + 38 tRNA(Gly) + 6 tRNA(His) + 20 tRNA(Ile) + 23 tRNA(Leu) + 11 tRNA(Lys) + 6 tRNA(Met) + 31 tRNA(Phe) + 17 tRNA(Pro) + 25 tRNA(Ser) + 21 tRNA(Thr) + 5 tRNA(Trp) + 23 tRNA(Val) + 7 tRNA(Asp) + 14 tRNA (Glu) + PAS_chr4_0784_peptide  (cytoplasm)

16177. r_PAS_chr4_0785_peptide_translation
   1490 H2O + 745 ATP + 745 GTP + 19 L-Tyrosyl-tRNA(Tyr) + 30 L-Alanyl-tRNA(Ala) + 21 L-Arginyl-tRNA(Arg) + 16 L-Asparaginyl-tRNA(Asn) + 7 L-Cysteinyl-tRNA(Cys) + 12 L-Glutaminyl-tRNA(Gln) + 35 Glycyl-tRNA(Gly) + 11 L-Histidyl-tRNA(His) + 25 L-Isoleucyl-tRNA(Ile) + 20 L-Leucyl-tRNA(Leu) + 21 L-Lysine-tRNA (Lys) + 11 L-Methionyl-tRNA (Met) + 10 L-Phenylalanyl-tRNA(Phe) + 19 L-Prolyl-tRNA(Pro) + 27 L-Seryl-tRNA(Ser) + 14 L-Threonyl-tRNA(Thr) + 8 L-Tryptophanyl-tRNA(Trp) + 19 L-Valyl-tRNA(Val) + 23 L-Aspartyl-tRNA(Asp) + 24 L-Glutamyl-tRNA(Glu) => 1490 H+ + 1490 Phosphate + 745 ADP + 745 GDP + 19 tRNA(Tyr) + 30 tRNA(Ala) + 21 tRNA(Arg) + 16 tRNA(Asn) + 7 tRNA(Cys) + 12 tRNA(Gln) + 35 tRNA(Gly) + 11 tRNA(His) + 25 tRNA(Ile) + 20 tRNA(Leu) + 21 tRNA(Lys) + 11 tRNA(Met) + 10 tRNA(Phe) + 19 tRNA(Pro) + 27 tRNA(Ser) + 14 tRNA(Thr) + 8 tRNA(Trp) + 19 tRNA(Val) + 23 tRNA(Asp) + 24 tRNA (Glu) + PAS_chr4_0785_peptide  (cytoplasm)

16178. r_PAS_chr4_0786_peptide_translation
   622 H2O + 311 ATP + 311 GTP + L-Tyrosyl-tRNA(Tyr) + 13 L-Alanyl-tRNA(Ala) + 5 L-Arginyl-tRNA(Arg) + 8 L-Asparaginyl-tRNA(Asn) + 2 L-Cysteinyl-tRNA(Cys) + 3 L-Glutaminyl-tRNA(Gln) + 25 Glycyl-tRNA(Gly) + 7 L-Histidyl-tRNA(His) + 8 L-Isoleucyl-tRNA(Ile) + 7 L-Leucyl-tRNA(Leu) + 8 L-Lysine-tRNA (Lys) + 2 L-Methionyl-tRNA (Met) + 5 L-Phenylalanyl-tRNA(Phe) + 6 L-Prolyl-tRNA(Pro) + 9 L-Seryl-tRNA(Ser) + 15 L-Threonyl-tRNA(Thr) + 14 L-Valyl-tRNA(Val) + 11 L-Aspartyl-tRNA(Asp) + 6 L-Glutamyl-tRNA(Glu) => 622 H+ + 622 Phosphate + 311 ADP + 311 GDP + tRNA(Tyr) + 13 tRNA(Ala) + 5 tRNA(Arg) + 8 tRNA(Asn) + 2 tRNA(Cys) + 3 tRNA(Gln) + 25 tRNA(Gly) + 7 tRNA(His) + 8 tRNA(Ile) + 7 tRNA(Leu) + 8 tRNA(Lys) + 2 tRNA(Met) + 5 tRNA(Phe) + 6 tRNA(Pro) + 9 tRNA(Ser) + 15 tRNA(Thr) + 14 tRNA(Val) + 11 tRNA(Asp) + 6 tRNA (Glu) + PAS_chr4_0786_peptide  (cytoplasm)

16179. r_PAS_chr4_0788_peptide_translation
   1026 H2O + 513 ATP + 513 GTP + 10 L-Tyrosyl-tRNA(Tyr) + 13 L-Alanyl-tRNA(Ala) + 7 L-Arginyl-tRNA(Arg) + 25 L-Asparaginyl-tRNA(Asn) + 4 L-Cysteinyl-tRNA(Cys) + 16 L-Glutaminyl-tRNA(Gln) + 13 Glycyl-tRNA(Gly) + 6 L-Histidyl-tRNA(His) + 13 L-Isoleucyl-tRNA(Ile) + 25 L-Leucyl-tRNA(Leu) + 13 L-Lysine-tRNA (Lys) + 3 L-Methionyl-tRNA (Met) + 17 L-Phenylalanyl-tRNA(Phe) + 7 L-Prolyl-tRNA(Pro) + 19 L-Seryl-tRNA(Ser) + 16 L-Threonyl-tRNA(Thr) + 6 L-Tryptophanyl-tRNA(Trp) + 15 L-Valyl-tRNA(Val) + 14 L-Aspartyl-tRNA(Asp) + 14 L-Glutamyl-tRNA(Glu) => 1026 H+ + 1026 Phosphate + 513 ADP + 513 GDP + 10 tRNA(Tyr) + 13 tRNA(Ala) + 7 tRNA(Arg) + 25 tRNA(Asn) + 4 tRNA(Cys) + 16 tRNA(Gln) + 13 tRNA(Gly) + 6 tRNA(His) + 13 tRNA(Ile) + 25 tRNA(Leu) + 13 tRNA(Lys) + 3 tRNA(Met) + 17 tRNA(Phe) + 7 tRNA(Pro) + 19 tRNA(Ser) + 16 tRNA(Thr) + 6 tRNA(Trp) + 15 tRNA(Val) + 14 tRNA(Asp) + 14 tRNA (Glu) + PAS_chr4_0788_peptide  (cytoplasm)

16180. r_PAS_chr4_0790_peptide_translation
   4342 H2O + 2171 ATP + 2171 GTP + 49 L-Tyrosyl-tRNA(Tyr) + 38 L-Alanyl-tRNA(Ala) + 48 L-Arginyl-tRNA(Arg) + 61 L-Asparaginyl-tRNA(Asn) + 12 L-Cysteinyl-tRNA(Cys) + 35 L-Glutaminyl-tRNA(Gln) + 67 Glycyl-tRNA(Gly) + 28 L-Histidyl-tRNA(His) + 70 L-Isoleucyl-tRNA(Ile) + 92 L-Leucyl-tRNA(Leu) + 85 L-Lysine-tRNA (Lys) + 17 L-Methionyl-tRNA (Met) + 59 L-Phenylalanyl-tRNA(Phe) + 51 L-Prolyl-tRNA(Pro) + 72 L-Seryl-tRNA(Ser) + 61 L-Threonyl-tRNA(Thr) + 21 L-Tryptophanyl-tRNA(Trp) + 68 L-Valyl-tRNA(Val) + 84 L-Aspartyl-tRNA(Asp) + 67 L-Glutamyl-tRNA(Glu) => 4342 H+ + 4342 Phosphate + 2171 ADP + 2171 GDP + 49 tRNA(Tyr) + 38 tRNA(Ala) + 48 tRNA(Arg) + 61 tRNA(Asn) + 12 tRNA(Cys) + 35 tRNA(Gln) + 67 tRNA(Gly) + 28 tRNA(His) + 70 tRNA(Ile) + 92 tRNA(Leu) + 85 tRNA(Lys) + 17 tRNA(Met) + 59 tRNA(Phe) + 51 tRNA(Pro) + 72 tRNA(Ser) + 61 tRNA(Thr) + 21 tRNA(Trp) + 68 tRNA(Val) + 84 tRNA(Asp) + 67 tRNA (Glu) + PAS_chr4_0790_peptide  (cytoplasm)

16181. r_PAS_chr4_0795_peptide_translation
   2774 H2O + 1387 ATP + 1387 GTP + 19 L-Tyrosyl-tRNA(Tyr) + 58 L-Alanyl-tRNA(Ala) + 25 L-Arginyl-tRNA(Arg) + 41 L-Asparaginyl-tRNA(Asn) + 6 L-Cysteinyl-tRNA(Cys) + 16 L-Glutaminyl-tRNA(Gln) + 64 Glycyl-tRNA(Gly) + 9 L-Histidyl-tRNA(His) + 49 L-Isoleucyl-tRNA(Ile) + 55 L-Leucyl-tRNA(Leu) + 51 L-Lysine-tRNA (Lys) + 15 L-Methionyl-tRNA (Met) + 20 L-Phenylalanyl-tRNA(Phe) + 28 L-Prolyl-tRNA(Pro) + 52 L-Seryl-tRNA(Ser) + 39 L-Threonyl-tRNA(Thr) + 10 L-Tryptophanyl-tRNA(Trp) + 50 L-Valyl-tRNA(Val) + 36 L-Aspartyl-tRNA(Asp) + 50 L-Glutamyl-tRNA(Glu) => 2774 H+ + 2774 Phosphate + 1387 ADP + 1387 GDP + 19 tRNA(Tyr) + 58 tRNA(Ala) + 25 tRNA(Arg) + 41 tRNA(Asn) + 6 tRNA(Cys) + 16 tRNA(Gln) + 64 tRNA(Gly) + 9 tRNA(His) + 49 tRNA(Ile) + 55 tRNA(Leu) + 51 tRNA(Lys) + 15 tRNA(Met) + 20 tRNA(Phe) + 28 tRNA(Pro) + 52 tRNA(Ser) + 39 tRNA(Thr) + 10 tRNA(Trp) + 50 tRNA(Val) + 36 tRNA(Asp) + 50 tRNA (Glu) + PAS_chr4_0795_peptide  (cytoplasm)

16182. r_PAS_chr4_0806_peptide_translation
   2738 H2O + 1369 ATP + 1369 GTP + 29 L-Tyrosyl-tRNA(Tyr) + 34 L-Alanyl-tRNA(Ala) + 25 L-Arginyl-tRNA(Arg) + 39 L-Asparaginyl-tRNA(Asn) + 6 L-Cysteinyl-tRNA(Cys) + 24 L-Glutaminyl-tRNA(Gln) + 39 Glycyl-tRNA(Gly) + 19 L-Histidyl-tRNA(His) + 36 L-Isoleucyl-tRNA(Ile) + 62 L-Leucyl-tRNA(Leu) + 40 L-Lysine-tRNA (Lys) + 11 L-Methionyl-tRNA (Met) + 41 L-Phenylalanyl-tRNA(Phe) + 31 L-Prolyl-tRNA(Pro) + 55 L-Seryl-tRNA(Ser) + 49 L-Threonyl-tRNA(Thr) + 7 L-Tryptophanyl-tRNA(Trp) + 42 L-Valyl-tRNA(Val) + 42 L-Aspartyl-tRNA(Asp) + 53 L-Glutamyl-tRNA(Glu) => 2738 H+ + 2738 Phosphate + 1369 ADP + 1369 GDP + 29 tRNA(Tyr) + 34 tRNA(Ala) + 25 tRNA(Arg) + 39 tRNA(Asn) + 6 tRNA(Cys) + 24 tRNA(Gln) + 39 tRNA(Gly) + 19 tRNA(His) + 36 tRNA(Ile) + 62 tRNA(Leu) + 40 tRNA(Lys) + 11 tRNA(Met) + 41 tRNA(Phe) + 31 tRNA(Pro) + 55 tRNA(Ser) + 49 tRNA(Thr) + 7 tRNA(Trp) + 42 tRNA(Val) + 42 tRNA(Asp) + 53 tRNA (Glu) + PAS_chr4_0806_peptide  (cytoplasm)

16183. r_PAS_chr4_0815_peptide_translation
   1374 H2O + 687 ATP + 687 GTP + 8 L-Tyrosyl-tRNA(Tyr) + 36 L-Alanyl-tRNA(Ala) + 6 L-Arginyl-tRNA(Arg) + 18 L-Asparaginyl-tRNA(Asn) + 2 L-Cysteinyl-tRNA(Cys) + 7 L-Glutaminyl-tRNA(Gln) + 27 Glycyl-tRNA(Gly) + 4 L-Histidyl-tRNA(His) + 23 L-Isoleucyl-tRNA(Ile) + 33 L-Leucyl-tRNA(Leu) + 28 L-Lysine-tRNA (Lys) + 5 L-Methionyl-tRNA (Met) + 15 L-Phenylalanyl-tRNA(Phe) + 15 L-Prolyl-tRNA(Pro) + 23 L-Seryl-tRNA(Ser) + 19 L-Threonyl-tRNA(Thr) + L-Tryptophanyl-tRNA(Trp) + 32 L-Valyl-tRNA(Val) + 22 L-Aspartyl-tRNA(Asp) + 19 L-Glutamyl-tRNA(Glu) => 1374 H+ + 1374 Phosphate + 687 ADP + 687 GDP + 8 tRNA(Tyr) + 36 tRNA(Ala) + 6 tRNA(Arg) + 18 tRNA(Asn) + 2 tRNA(Cys) + 7 tRNA(Gln) + 27 tRNA(Gly) + 4 tRNA(His) + 23 tRNA(Ile) + 33 tRNA(Leu) + 28 tRNA(Lys) + 5 tRNA(Met) + 15 tRNA(Phe) + 15 tRNA(Pro) + 23 tRNA(Ser) + 19 tRNA(Thr) + tRNA(Trp) + 32 tRNA(Val) + 22 tRNA(Asp) + 19 tRNA (Glu) + PAS_chr4_0815_peptide  (cytoplasm)

16184. r_PAS_chr4_0816_peptide_translation
   3130 H2O + 1565 ATP + 1565 GTP + 42 L-Tyrosyl-tRNA(Tyr) + 47 L-Alanyl-tRNA(Ala) + 54 L-Arginyl-tRNA(Arg) + 36 L-Asparaginyl-tRNA(Asn) + 10 L-Cysteinyl-tRNA(Cys) + 26 L-Glutaminyl-tRNA(Gln) + 60 Glycyl-tRNA(Gly) + 22 L-Histidyl-tRNA(His) + 38 L-Isoleucyl-tRNA(Ile) + 67 L-Leucyl-tRNA(Leu) + 37 L-Lysine-tRNA (Lys) + 16 L-Methionyl-tRNA (Met) + 31 L-Phenylalanyl-tRNA(Phe) + 34 L-Prolyl-tRNA(Pro) + 44 L-Seryl-tRNA(Ser) + 48 L-Threonyl-tRNA(Thr) + 13 L-Tryptophanyl-tRNA(Trp) + 49 L-Valyl-tRNA(Val) + 48 L-Aspartyl-tRNA(Asp) + 60 L-Glutamyl-tRNA(Glu) => 3130 H+ + 3130 Phosphate + 1565 ADP + 1565 GDP + 42 tRNA(Tyr) + 47 tRNA(Ala) + 54 tRNA(Arg) + 36 tRNA(Asn) + 10 tRNA(Cys) + 26 tRNA(Gln) + 60 tRNA(Gly) + 22 tRNA(His) + 38 tRNA(Ile) + 67 tRNA(Leu) + 37 tRNA(Lys) + 16 tRNA(Met) + 31 tRNA(Phe) + 34 tRNA(Pro) + 44 tRNA(Ser) + 48 tRNA(Thr) + 13 tRNA(Trp) + 49 tRNA(Val) + 48 tRNA(Asp) + 60 tRNA (Glu) + PAS_chr4_0816_peptide  (cytoplasm)

16185. r_PAS_chr4_0818_peptide_translation
   1126 H2O + 563 ATP + 563 GTP + 9 L-Tyrosyl-tRNA(Tyr) + 10 L-Alanyl-tRNA(Ala) + 17 L-Arginyl-tRNA(Arg) + 14 L-Asparaginyl-tRNA(Asn) + 9 L-Cysteinyl-tRNA(Cys) + 10 L-Glutaminyl-tRNA(Gln) + 18 Glycyl-tRNA(Gly) + 5 L-Histidyl-tRNA(His) + 21 L-Isoleucyl-tRNA(Ile) + 26 L-Leucyl-tRNA(Leu) + 21 L-Lysine-tRNA (Lys) + 10 L-Methionyl-tRNA (Met) + 12 L-Phenylalanyl-tRNA(Phe) + 9 L-Prolyl-tRNA(Pro) + 16 L-Seryl-tRNA(Ser) + 19 L-Threonyl-tRNA(Thr) + 5 L-Tryptophanyl-tRNA(Trp) + 14 L-Valyl-tRNA(Val) + 13 L-Aspartyl-tRNA(Asp) + 23 L-Glutamyl-tRNA(Glu) => 1126 H+ + 1126 Phosphate + 563 ADP + 563 GDP + 9 tRNA(Tyr) + 10 tRNA(Ala) + 17 tRNA(Arg) + 14 tRNA(Asn) + 9 tRNA(Cys) + 10 tRNA(Gln) + 18 tRNA(Gly) + 5 tRNA(His) + 21 tRNA(Ile) + 26 tRNA(Leu) + 21 tRNA(Lys) + 10 tRNA(Met) + 12 tRNA(Phe) + 9 tRNA(Pro) + 16 tRNA(Ser) + 19 tRNA(Thr) + 5 tRNA(Trp) + 14 tRNA(Val) + 13 tRNA(Asp) + 23 tRNA (Glu) + PAS_chr4_0818_peptide  (cytoplasm)

16186. r_PAS_chr4_0819_peptide_translation
   1962 H2O + 981 ATP + 981 GTP + 13 L-Tyrosyl-tRNA(Tyr) + 39 L-Alanyl-tRNA(Ala) + 31 L-Arginyl-tRNA(Arg) + 25 L-Asparaginyl-tRNA(Asn) + 4 L-Cysteinyl-tRNA(Cys) + 16 L-Glutaminyl-tRNA(Gln) + 26 Glycyl-tRNA(Gly) + 7 L-Histidyl-tRNA(His) + 34 L-Isoleucyl-tRNA(Ile) + 52 L-Leucyl-tRNA(Leu) + 26 L-Lysine-tRNA (Lys) + 13 L-Methionyl-tRNA (Met) + 16 L-Phenylalanyl-tRNA(Phe) + 26 L-Prolyl-tRNA(Pro) + 41 L-Seryl-tRNA(Ser) + 28 L-Threonyl-tRNA(Thr) + 3 L-Tryptophanyl-tRNA(Trp) + 34 L-Valyl-tRNA(Val) + 24 L-Aspartyl-tRNA(Asp) + 32 L-Glutamyl-tRNA(Glu) => 1962 H+ + 1962 Phosphate + 981 ADP + 981 GDP + 13 tRNA(Tyr) + 39 tRNA(Ala) + 31 tRNA(Arg) + 25 tRNA(Asn) + 4 tRNA(Cys) + 16 tRNA(Gln) + 26 tRNA(Gly) + 7 tRNA(His) + 34 tRNA(Ile) + 52 tRNA(Leu) + 26 tRNA(Lys) + 13 tRNA(Met) + 16 tRNA(Phe) + 26 tRNA(Pro) + 41 tRNA(Ser) + 28 tRNA(Thr) + 3 tRNA(Trp) + 34 tRNA(Val) + 24 tRNA(Asp) + 32 tRNA (Glu) + PAS_chr4_0819_peptide  (cytoplasm)

16187. r_PAS_chr4_0821_peptide_translation
   2658 H2O + 1329 ATP + 1329 GTP + 30 L-Tyrosyl-tRNA(Tyr) + 43 L-Alanyl-tRNA(Ala) + 33 L-Arginyl-tRNA(Arg) + 31 L-Asparaginyl-tRNA(Asn) + 11 L-Cysteinyl-tRNA(Cys) + 15 L-Glutaminyl-tRNA(Gln) + 59 Glycyl-tRNA(Gly) + 23 L-Histidyl-tRNA(His) + 33 L-Isoleucyl-tRNA(Ile) + 49 L-Leucyl-tRNA(Leu) + 38 L-Lysine-tRNA (Lys) + 17 L-Methionyl-tRNA (Met) + 28 L-Phenylalanyl-tRNA(Phe) + 44 L-Prolyl-tRNA(Pro) + 45 L-Seryl-tRNA(Ser) + 37 L-Threonyl-tRNA(Thr) + 9 L-Tryptophanyl-tRNA(Trp) + 36 L-Valyl-tRNA(Val) + 43 L-Aspartyl-tRNA(Asp) + 40 L-Glutamyl-tRNA(Glu) => 2658 H+ + 2658 Phosphate + 1329 ADP + 1329 GDP + 30 tRNA(Tyr) + 43 tRNA(Ala) + 33 tRNA(Arg) + 31 tRNA(Asn) + 11 tRNA(Cys) + 15 tRNA(Gln) + 59 tRNA(Gly) + 23 tRNA(His) + 33 tRNA(Ile) + 49 tRNA(Leu) + 38 tRNA(Lys) + 17 tRNA(Met) + 28 tRNA(Phe) + 44 tRNA(Pro) + 45 tRNA(Ser) + 37 tRNA(Thr) + 9 tRNA(Trp) + 36 tRNA(Val) + 43 tRNA(Asp) + 40 tRNA (Glu) + PAS_chr4_0821_peptide  (cytoplasm)

16188. r_PAS_chr4_0826_peptide_translation
   1346 H2O + 673 ATP + 673 GTP + 8 L-Tyrosyl-tRNA(Tyr) + 19 L-Alanyl-tRNA(Ala) + 21 L-Arginyl-tRNA(Arg) + 24 L-Asparaginyl-tRNA(Asn) + 7 L-Cysteinyl-tRNA(Cys) + 10 L-Glutaminyl-tRNA(Gln) + 14 Glycyl-tRNA(Gly) + 7 L-Histidyl-tRNA(His) + 26 L-Isoleucyl-tRNA(Ile) + 22 L-Leucyl-tRNA(Leu) + 21 L-Lysine-tRNA (Lys) + 5 L-Methionyl-tRNA (Met) + 15 L-Phenylalanyl-tRNA(Phe) + 19 L-Prolyl-tRNA(Pro) + 24 L-Seryl-tRNA(Ser) + 16 L-Threonyl-tRNA(Thr) + 2 L-Tryptophanyl-tRNA(Trp) + 30 L-Valyl-tRNA(Val) + 24 L-Aspartyl-tRNA(Asp) + 22 L-Glutamyl-tRNA(Glu) => 1346 H+ + 1346 Phosphate + 673 ADP + 673 GDP + 8 tRNA(Tyr) + 19 tRNA(Ala) + 21 tRNA(Arg) + 24 tRNA(Asn) + 7 tRNA(Cys) + 10 tRNA(Gln) + 14 tRNA(Gly) + 7 tRNA(His) + 26 tRNA(Ile) + 22 tRNA(Leu) + 21 tRNA(Lys) + 5 tRNA(Met) + 15 tRNA(Phe) + 19 tRNA(Pro) + 24 tRNA(Ser) + 16 tRNA(Thr) + 2 tRNA(Trp) + 30 tRNA(Val) + 24 tRNA(Asp) + 22 tRNA (Glu) + PAS_chr4_0826_peptide  (cytoplasm)

16189. r_PAS_chr4_0830_peptide_translation
   1858 H2O + 929 ATP + 929 GTP + 16 L-Tyrosyl-tRNA(Tyr) + 32 L-Alanyl-tRNA(Ala) + 22 L-Arginyl-tRNA(Arg) + 24 L-Asparaginyl-tRNA(Asn) + 4 L-Cysteinyl-tRNA(Cys) + 11 L-Glutaminyl-tRNA(Gln) + 32 Glycyl-tRNA(Gly) + 18 L-Histidyl-tRNA(His) + 29 L-Isoleucyl-tRNA(Ile) + 52 L-Leucyl-tRNA(Leu) + 28 L-Lysine-tRNA (Lys) + 14 L-Methionyl-tRNA (Met) + 24 L-Phenylalanyl-tRNA(Phe) + 17 L-Prolyl-tRNA(Pro) + 32 L-Seryl-tRNA(Ser) + 19 L-Threonyl-tRNA(Thr) + 3 L-Tryptophanyl-tRNA(Trp) + 28 L-Valyl-tRNA(Val) + 32 L-Aspartyl-tRNA(Asp) + 27 L-Glutamyl-tRNA(Glu) => 1858 H+ + 1858 Phosphate + 929 ADP + 929 GDP + 16 tRNA(Tyr) + 32 tRNA(Ala) + 22 tRNA(Arg) + 24 tRNA(Asn) + 4 tRNA(Cys) + 11 tRNA(Gln) + 32 tRNA(Gly) + 18 tRNA(His) + 29 tRNA(Ile) + 52 tRNA(Leu) + 28 tRNA(Lys) + 14 tRNA(Met) + 24 tRNA(Phe) + 17 tRNA(Pro) + 32 tRNA(Ser) + 19 tRNA(Thr) + 3 tRNA(Trp) + 28 tRNA(Val) + 32 tRNA(Asp) + 27 tRNA (Glu) + PAS_chr4_0830_peptide  (cytoplasm)

16190. r_PAS_chr4_0836_peptide_translation
   2586 H2O + 1293 ATP + 1293 GTP + 17 L-Tyrosyl-tRNA(Tyr) + 45 L-Alanyl-tRNA(Ala) + 24 L-Arginyl-tRNA(Arg) + 17 L-Asparaginyl-tRNA(Asn) + 5 L-Cysteinyl-tRNA(Cys) + 13 L-Glutaminyl-tRNA(Gln) + 51 Glycyl-tRNA(Gly) + 6 L-Histidyl-tRNA(His) + 37 L-Isoleucyl-tRNA(Ile) + 79 L-Leucyl-tRNA(Leu) + 25 L-Lysine-tRNA (Lys) + 19 L-Methionyl-tRNA (Met) + 44 L-Phenylalanyl-tRNA(Phe) + 37 L-Prolyl-tRNA(Pro) + 59 L-Seryl-tRNA(Ser) + 40 L-Threonyl-tRNA(Thr) + 12 L-Tryptophanyl-tRNA(Trp) + 47 L-Valyl-tRNA(Val) + 33 L-Aspartyl-tRNA(Asp) + 36 L-Glutamyl-tRNA(Glu) => 2586 H+ + 2586 Phosphate + 1293 ADP + 1293 GDP + 17 tRNA(Tyr) + 45 tRNA(Ala) + 24 tRNA(Arg) + 17 tRNA(Asn) + 5 tRNA(Cys) + 13 tRNA(Gln) + 51 tRNA(Gly) + 6 tRNA(His) + 37 tRNA(Ile) + 79 tRNA(Leu) + 25 tRNA(Lys) + 19 tRNA(Met) + 44 tRNA(Phe) + 37 tRNA(Pro) + 59 tRNA(Ser) + 40 tRNA(Thr) + 12 tRNA(Trp) + 47 tRNA(Val) + 33 tRNA(Asp) + 36 tRNA (Glu) + PAS_chr4_0836_peptide  (cytoplasm)

16191. r_PAS_chr4_0840_peptide_translation
   530 H2O + 265 ATP + 265 GTP + 4 L-Tyrosyl-tRNA(Tyr) + 7 L-Alanyl-tRNA(Ala) + 3 L-Arginyl-tRNA(Arg) + 7 L-Asparaginyl-tRNA(Asn) + 2 L-Cysteinyl-tRNA(Cys) + 6 L-Glutaminyl-tRNA(Gln) + 7 Glycyl-tRNA(Gly) + 2 L-Histidyl-tRNA(His) + 6 L-Isoleucyl-tRNA(Ile) + 20 L-Leucyl-tRNA(Leu) + 11 L-Lysine-tRNA (Lys) + 4 L-Methionyl-tRNA (Met) + 6 L-Phenylalanyl-tRNA(Phe) + 4 L-Prolyl-tRNA(Pro) + 10 L-Seryl-tRNA(Ser) + 9 L-Threonyl-tRNA(Thr) + 12 L-Valyl-tRNA(Val) + 5 L-Aspartyl-tRNA(Asp) + 7 L-Glutamyl-tRNA(Glu) => 530 H+ + 530 Phosphate + 265 ADP + 265 GDP + 4 tRNA(Tyr) + 7 tRNA(Ala) + 3 tRNA(Arg) + 7 tRNA(Asn) + 2 tRNA(Cys) + 6 tRNA(Gln) + 7 tRNA(Gly) + 2 tRNA(His) + 6 tRNA(Ile) + 20 tRNA(Leu) + 11 tRNA(Lys) + 4 tRNA(Met) + 6 tRNA(Phe) + 4 tRNA(Pro) + 10 tRNA(Ser) + 9 tRNA(Thr) + 12 tRNA(Val) + 5 tRNA(Asp) + 7 tRNA (Glu) + PAS_chr4_0840_peptide  (cytoplasm)

16192. r_PAS_chr4_0842_peptide_translation
   1286 H2O + 643 ATP + 643 GTP + 16 L-Tyrosyl-tRNA(Tyr) + 16 L-Alanyl-tRNA(Ala) + 8 L-Arginyl-tRNA(Arg) + 18 L-Asparaginyl-tRNA(Asn) + 4 L-Cysteinyl-tRNA(Cys) + 15 L-Glutaminyl-tRNA(Gln) + 22 Glycyl-tRNA(Gly) + 10 L-Histidyl-tRNA(His) + 15 L-Isoleucyl-tRNA(Ile) + 30 L-Leucyl-tRNA(Leu) + 30 L-Lysine-tRNA (Lys) + 4 L-Methionyl-tRNA (Met) + 17 L-Phenylalanyl-tRNA(Phe) + 14 L-Prolyl-tRNA(Pro) + 20 L-Seryl-tRNA(Ser) + 13 L-Threonyl-tRNA(Thr) + 5 L-Tryptophanyl-tRNA(Trp) + 17 L-Valyl-tRNA(Val) + 21 L-Aspartyl-tRNA(Asp) + 26 L-Glutamyl-tRNA(Glu) => 1286 H+ + 1286 Phosphate + 643 ADP + 643 GDP + 16 tRNA(Tyr) + 16 tRNA(Ala) + 8 tRNA(Arg) + 18 tRNA(Asn) + 4 tRNA(Cys) + 15 tRNA(Gln) + 22 tRNA(Gly) + 10 tRNA(His) + 15 tRNA(Ile) + 30 tRNA(Leu) + 30 tRNA(Lys) + 4 tRNA(Met) + 17 tRNA(Phe) + 14 tRNA(Pro) + 20 tRNA(Ser) + 13 tRNA(Thr) + 5 tRNA(Trp) + 17 tRNA(Val) + 21 tRNA(Asp) + 26 tRNA (Glu) + PAS_chr4_0842_peptide  (cytoplasm)

16193. r_PAS_chr4_0847_peptide_translation
   1642 H2O + 821 ATP + 821 GTP + 17 L-Tyrosyl-tRNA(Tyr) + 18 L-Alanyl-tRNA(Ala) + 14 L-Arginyl-tRNA(Arg) + 22 L-Asparaginyl-tRNA(Asn) + L-Cysteinyl-tRNA(Cys) + 11 L-Glutaminyl-tRNA(Gln) + 17 Glycyl-tRNA(Gly) + 12 L-Histidyl-tRNA(His) + 19 L-Isoleucyl-tRNA(Ile) + 48 L-Leucyl-tRNA(Leu) + 19 L-Lysine-tRNA (Lys) + 5 L-Methionyl-tRNA (Met) + 24 L-Phenylalanyl-tRNA(Phe) + 27 L-Prolyl-tRNA(Pro) + 25 L-Seryl-tRNA(Ser) + 15 L-Threonyl-tRNA(Thr) + 10 L-Tryptophanyl-tRNA(Trp) + 32 L-Valyl-tRNA(Val) + 30 L-Aspartyl-tRNA(Asp) + 44 L-Glutamyl-tRNA(Glu) => 1642 H+ + 1642 Phosphate + 821 ADP + 821 GDP + 17 tRNA(Tyr) + 18 tRNA(Ala) + 14 tRNA(Arg) + 22 tRNA(Asn) + tRNA(Cys) + 11 tRNA(Gln) + 17 tRNA(Gly) + 12 tRNA(His) + 19 tRNA(Ile) + 48 tRNA(Leu) + 19 tRNA(Lys) + 5 tRNA(Met) + 24 tRNA(Phe) + 27 tRNA(Pro) + 25 tRNA(Ser) + 15 tRNA(Thr) + 10 tRNA(Trp) + 32 tRNA(Val) + 30 tRNA(Asp) + 44 tRNA (Glu) + PAS_chr4_0847_peptide  (cytoplasm)

16194. r_PAS_chr4_0865_peptide_translation
   1906 H2O + 953 ATP + 953 GTP + 16 L-Tyrosyl-tRNA(Tyr) + 27 L-Alanyl-tRNA(Ala) + 23 L-Arginyl-tRNA(Arg) + 22 L-Asparaginyl-tRNA(Asn) + 10 L-Cysteinyl-tRNA(Cys) + 20 L-Glutaminyl-tRNA(Gln) + 31 Glycyl-tRNA(Gly) + 14 L-Histidyl-tRNA(His) + 24 L-Isoleucyl-tRNA(Ile) + 42 L-Leucyl-tRNA(Leu) + 21 L-Lysine-tRNA (Lys) + 8 L-Methionyl-tRNA (Met) + 22 L-Phenylalanyl-tRNA(Phe) + 23 L-Prolyl-tRNA(Pro) + 50 L-Seryl-tRNA(Ser) + 21 L-Threonyl-tRNA(Thr) + 8 L-Tryptophanyl-tRNA(Trp) + 35 L-Valyl-tRNA(Val) + 26 L-Aspartyl-tRNA(Asp) + 33 L-Glutamyl-tRNA(Glu) => 1906 H+ + 1906 Phosphate + 953 ADP + 953 GDP + 16 tRNA(Tyr) + 27 tRNA(Ala) + 23 tRNA(Arg) + 22 tRNA(Asn) + 10 tRNA(Cys) + 20 tRNA(Gln) + 31 tRNA(Gly) + 14 tRNA(His) + 24 tRNA(Ile) + 42 tRNA(Leu) + 21 tRNA(Lys) + 8 tRNA(Met) + 22 tRNA(Phe) + 23 tRNA(Pro) + 50 tRNA(Ser) + 21 tRNA(Thr) + 8 tRNA(Trp) + 35 tRNA(Val) + 26 tRNA(Asp) + 33 tRNA (Glu) + PAS_chr4_0865_peptide  (cytoplasm)

16195. r_PAS_chr4_0866_peptide_translation
   1658 H2O + 829 ATP + 829 GTP + 15 L-Tyrosyl-tRNA(Tyr) + 36 L-Alanyl-tRNA(Ala) + 27 L-Arginyl-tRNA(Arg) + 12 L-Asparaginyl-tRNA(Asn) + 7 L-Cysteinyl-tRNA(Cys) + 12 L-Glutaminyl-tRNA(Gln) + 19 Glycyl-tRNA(Gly) + 11 L-Histidyl-tRNA(His) + 28 L-Isoleucyl-tRNA(Ile) + 45 L-Leucyl-tRNA(Leu) + 17 L-Lysine-tRNA (Lys) + 3 L-Methionyl-tRNA (Met) + 20 L-Phenylalanyl-tRNA(Phe) + 20 L-Prolyl-tRNA(Pro) + 38 L-Seryl-tRNA(Ser) + 23 L-Threonyl-tRNA(Thr) + 10 L-Tryptophanyl-tRNA(Trp) + 34 L-Valyl-tRNA(Val) + 20 L-Aspartyl-tRNA(Asp) + 17 L-Glutamyl-tRNA(Glu) => 1658 H+ + 1658 Phosphate + 829 ADP + 829 GDP + 15 tRNA(Tyr) + 36 tRNA(Ala) + 27 tRNA(Arg) + 12 tRNA(Asn) + 7 tRNA(Cys) + 12 tRNA(Gln) + 19 tRNA(Gly) + 11 tRNA(His) + 28 tRNA(Ile) + 45 tRNA(Leu) + 17 tRNA(Lys) + 3 tRNA(Met) + 20 tRNA(Phe) + 20 tRNA(Pro) + 38 tRNA(Ser) + 23 tRNA(Thr) + 10 tRNA(Trp) + 34 tRNA(Val) + 20 tRNA(Asp) + 17 tRNA (Glu) + PAS_chr4_0866_peptide  (cytoplasm)

16196. r_PAS_chr4_0874_peptide_translation
   730 H2O + 365 ATP + 365 GTP + 8 L-Tyrosyl-tRNA(Tyr) + 9 L-Alanyl-tRNA(Ala) + 6 L-Arginyl-tRNA(Arg) + 10 L-Asparaginyl-tRNA(Asn) + L-Cysteinyl-tRNA(Cys) + 9 L-Glutaminyl-tRNA(Gln) + 9 Glycyl-tRNA(Gly) + L-Histidyl-tRNA(His) + 13 L-Isoleucyl-tRNA(Ile) + 16 L-Leucyl-tRNA(Leu) + 12 L-Lysine-tRNA (Lys) + 4 L-Methionyl-tRNA (Met) + 11 L-Phenylalanyl-tRNA(Phe) + 6 L-Prolyl-tRNA(Pro) + 18 L-Seryl-tRNA(Ser) + 12 L-Threonyl-tRNA(Thr) + 4 L-Tryptophanyl-tRNA(Trp) + 18 L-Valyl-tRNA(Val) + 9 L-Aspartyl-tRNA(Asp) + 6 L-Glutamyl-tRNA(Glu) => 730 H+ + 730 Phosphate + 365 ADP + 365 GDP + 8 tRNA(Tyr) + 9 tRNA(Ala) + 6 tRNA(Arg) + 10 tRNA(Asn) + tRNA(Cys) + 9 tRNA(Gln) + 9 tRNA(Gly) + tRNA(His) + 13 tRNA(Ile) + 16 tRNA(Leu) + 12 tRNA(Lys) + 4 tRNA(Met) + 11 tRNA(Phe) + 6 tRNA(Pro) + 18 tRNA(Ser) + 12 tRNA(Thr) + 4 tRNA(Trp) + 18 tRNA(Val) + 9 tRNA(Asp) + 6 tRNA (Glu) + PAS_chr4_0874_peptide  (cytoplasm)

16197. r_PAS_chr4_0877_peptide_translation
   1226 H2O + 613 ATP + 613 GTP + 8 L-Tyrosyl-tRNA(Tyr) + 29 L-Alanyl-tRNA(Ala) + 20 L-Arginyl-tRNA(Arg) + 13 L-Asparaginyl-tRNA(Asn) + 3 L-Cysteinyl-tRNA(Cys) + 11 L-Glutaminyl-tRNA(Gln) + 23 Glycyl-tRNA(Gly) + 5 L-Histidyl-tRNA(His) + 17 L-Isoleucyl-tRNA(Ile) + 35 L-Leucyl-tRNA(Leu) + 13 L-Lysine-tRNA (Lys) + 12 L-Methionyl-tRNA (Met) + 14 L-Phenylalanyl-tRNA(Phe) + 14 L-Prolyl-tRNA(Pro) + 25 L-Seryl-tRNA(Ser) + 24 L-Threonyl-tRNA(Thr) + 4 L-Tryptophanyl-tRNA(Trp) + 16 L-Valyl-tRNA(Val) + 10 L-Aspartyl-tRNA(Asp) + 10 L-Glutamyl-tRNA(Glu) => 1226 H+ + 1226 Phosphate + 613 ADP + 613 GDP + 8 tRNA(Tyr) + 29 tRNA(Ala) + 20 tRNA(Arg) + 13 tRNA(Asn) + 3 tRNA(Cys) + 11 tRNA(Gln) + 23 tRNA(Gly) + 5 tRNA(His) + 17 tRNA(Ile) + 35 tRNA(Leu) + 13 tRNA(Lys) + 12 tRNA(Met) + 14 tRNA(Phe) + 14 tRNA(Pro) + 25 tRNA(Ser) + 24 tRNA(Thr) + 4 tRNA(Trp) + 16 tRNA(Val) + 10 tRNA(Asp) + 10 tRNA (Glu) + PAS_chr4_0877_peptide  (cytoplasm)

16198. r_PAS_chr4_0892_peptide_translation
   382 H2O + 191 ATP + 191 GTP + 3 L-Tyrosyl-tRNA(Tyr) + 9 L-Alanyl-tRNA(Ala) + 4 L-Arginyl-tRNA(Arg) + 10 L-Asparaginyl-tRNA(Asn) + 6 L-Glutaminyl-tRNA(Gln) + 3 Glycyl-tRNA(Gly) + L-Histidyl-tRNA(His) + 4 L-Isoleucyl-tRNA(Ile) + 12 L-Leucyl-tRNA(Leu) + 8 L-Lysine-tRNA (Lys) + 2 L-Methionyl-tRNA (Met) + 4 L-Phenylalanyl-tRNA(Phe) + L-Prolyl-tRNA(Pro) + 7 L-Seryl-tRNA(Ser) + 3 L-Threonyl-tRNA(Thr) + L-Tryptophanyl-tRNA(Trp) + 5 L-Valyl-tRNA(Val) + 8 L-Aspartyl-tRNA(Asp) + 4 L-Glutamyl-tRNA(Glu) => 382 H+ + 382 Phosphate + 191 ADP + 191 GDP + 3 tRNA(Tyr) + 9 tRNA(Ala) + 4 tRNA(Arg) + 10 tRNA(Asn) + 6 tRNA(Gln) + 3 tRNA(Gly) + tRNA(His) + 4 tRNA(Ile) + 12 tRNA(Leu) + 8 tRNA(Lys) + 2 tRNA(Met) + 4 tRNA(Phe) + tRNA(Pro) + 7 tRNA(Ser) + 3 tRNA(Thr) + tRNA(Trp) + 5 tRNA(Val) + 8 tRNA(Asp) + 4 tRNA (Glu) + PAS_chr4_0892_peptide  (cytoplasm)

16199. r_PAS_chr4_0906_peptide_translation
   690 H2O + 345 ATP + 345 GTP + 7 L-Tyrosyl-tRNA(Tyr) + 7 L-Alanyl-tRNA(Ala) + 6 L-Arginyl-tRNA(Arg) + 9 L-Asparaginyl-tRNA(Asn) + L-Cysteinyl-tRNA(Cys) + 3 L-Glutaminyl-tRNA(Gln) + 16 Glycyl-tRNA(Gly) + L-Histidyl-tRNA(His) + 13 L-Isoleucyl-tRNA(Ile) + 15 L-Leucyl-tRNA(Leu) + 10 L-Lysine-tRNA (Lys) + 5 L-Methionyl-tRNA (Met) + 10 L-Phenylalanyl-tRNA(Phe) + 10 L-Prolyl-tRNA(Pro) + 12 L-Seryl-tRNA(Ser) + 9 L-Threonyl-tRNA(Thr) + L-Tryptophanyl-tRNA(Trp) + 19 L-Valyl-tRNA(Val) + 10 L-Aspartyl-tRNA(Asp) + 8 L-Glutamyl-tRNA(Glu) => 690 H+ + 690 Phosphate + 345 ADP + 345 GDP + 7 tRNA(Tyr) + 7 tRNA(Ala) + 6 tRNA(Arg) + 9 tRNA(Asn) + tRNA(Cys) + 3 tRNA(Gln) + 16 tRNA(Gly) + tRNA(His) + 13 tRNA(Ile) + 15 tRNA(Leu) + 10 tRNA(Lys) + 5 tRNA(Met) + 10 tRNA(Phe) + 10 tRNA(Pro) + 12 tRNA(Ser) + 9 tRNA(Thr) + tRNA(Trp) + 19 tRNA(Val) + 10 tRNA(Asp) + 8 tRNA (Glu) + PAS_chr4_0906_peptide  (cytoplasm)

16200. r_PAS_chr4_0907_peptide_translation
   1206 H2O + 603 ATP + 603 GTP + 9 L-Tyrosyl-tRNA(Tyr) + 17 L-Alanyl-tRNA(Ala) + 15 L-Arginyl-tRNA(Arg) + 29 L-Asparaginyl-tRNA(Asn) + 5 L-Cysteinyl-tRNA(Cys) + 11 L-Glutaminyl-tRNA(Gln) + 15 Glycyl-tRNA(Gly) + 8 L-Histidyl-tRNA(His) + 25 L-Isoleucyl-tRNA(Ile) + 21 L-Leucyl-tRNA(Leu) + 22 L-Lysine-tRNA (Lys) + 2 L-Methionyl-tRNA (Met) + 16 L-Phenylalanyl-tRNA(Phe) + 8 L-Prolyl-tRNA(Pro) + 21 L-Seryl-tRNA(Ser) + 9 L-Threonyl-tRNA(Thr) + 9 L-Tryptophanyl-tRNA(Trp) + 18 L-Valyl-tRNA(Val) + 22 L-Aspartyl-tRNA(Asp) + 19 L-Glutamyl-tRNA(Glu) => 1206 H+ + 1206 Phosphate + 603 ADP + 603 GDP + 9 tRNA(Tyr) + 17 tRNA(Ala) + 15 tRNA(Arg) + 29 tRNA(Asn) + 5 tRNA(Cys) + 11 tRNA(Gln) + 15 tRNA(Gly) + 8 tRNA(His) + 25 tRNA(Ile) + 21 tRNA(Leu) + 22 tRNA(Lys) + 2 tRNA(Met) + 16 tRNA(Phe) + 8 tRNA(Pro) + 21 tRNA(Ser) + 9 tRNA(Thr) + 9 tRNA(Trp) + 18 tRNA(Val) + 22 tRNA(Asp) + 19 tRNA (Glu) + PAS_chr4_0907_peptide  (cytoplasm)

16201. r_PAS_chr4_0912_peptide_translation
   2318 H2O + 1159 ATP + 1159 GTP + 15 L-Tyrosyl-tRNA(Tyr) + 30 L-Alanyl-tRNA(Ala) + 37 L-Arginyl-tRNA(Arg) + 35 L-Asparaginyl-tRNA(Asn) + 5 L-Cysteinyl-tRNA(Cys) + 17 L-Glutaminyl-tRNA(Gln) + 29 Glycyl-tRNA(Gly) + 18 L-Histidyl-tRNA(His) + 25 L-Isoleucyl-tRNA(Ile) + 62 L-Leucyl-tRNA(Leu) + 31 L-Lysine-tRNA (Lys) + 12 L-Methionyl-tRNA (Met) + 19 L-Phenylalanyl-tRNA(Phe) + 36 L-Prolyl-tRNA(Pro) + 71 L-Seryl-tRNA(Ser) + 32 L-Threonyl-tRNA(Thr) + 6 L-Tryptophanyl-tRNA(Trp) + 33 L-Valyl-tRNA(Val) + 33 L-Aspartyl-tRNA(Asp) + 33 L-Glutamyl-tRNA(Glu) => 2318 H+ + 2318 Phosphate + 1159 ADP + 1159 GDP + 15 tRNA(Tyr) + 30 tRNA(Ala) + 37 tRNA(Arg) + 35 tRNA(Asn) + 5 tRNA(Cys) + 17 tRNA(Gln) + 29 tRNA(Gly) + 18 tRNA(His) + 25 tRNA(Ile) + 62 tRNA(Leu) + 31 tRNA(Lys) + 12 tRNA(Met) + 19 tRNA(Phe) + 36 tRNA(Pro) + 71 tRNA(Ser) + 32 tRNA(Thr) + 6 tRNA(Trp) + 33 tRNA(Val) + 33 tRNA(Asp) + 33 tRNA (Glu) + PAS_chr4_0912_peptide  (cytoplasm)

16202. r_PAS_chr4_0922_peptide_translation
   1002 H2O + 501 ATP + 501 GTP + 10 L-Tyrosyl-tRNA(Tyr) + 9 L-Alanyl-tRNA(Ala) + 14 L-Arginyl-tRNA(Arg) + 12 L-Asparaginyl-tRNA(Asn) + 10 L-Glutaminyl-tRNA(Gln) + 17 Glycyl-tRNA(Gly) + 8 L-Histidyl-tRNA(His) + 13 L-Isoleucyl-tRNA(Ile) + 37 L-Leucyl-tRNA(Leu) + 15 L-Lysine-tRNA (Lys) + 5 L-Methionyl-tRNA (Met) + 12 L-Phenylalanyl-tRNA(Phe) + 9 L-Prolyl-tRNA(Pro) + 14 L-Seryl-tRNA(Ser) + 13 L-Threonyl-tRNA(Thr) + 3 L-Tryptophanyl-tRNA(Trp) + 14 L-Valyl-tRNA(Val) + 18 L-Aspartyl-tRNA(Asp) + 17 L-Glutamyl-tRNA(Glu) => 1002 H+ + 1002 Phosphate + 501 ADP + 501 GDP + 10 tRNA(Tyr) + 9 tRNA(Ala) + 14 tRNA(Arg) + 12 tRNA(Asn) + 10 tRNA(Gln) + 17 tRNA(Gly) + 8 tRNA(His) + 13 tRNA(Ile) + 37 tRNA(Leu) + 15 tRNA(Lys) + 5 tRNA(Met) + 12 tRNA(Phe) + 9 tRNA(Pro) + 14 tRNA(Ser) + 13 tRNA(Thr) + 3 tRNA(Trp) + 14 tRNA(Val) + 18 tRNA(Asp) + 17 tRNA (Glu) + PAS_chr4_0922_peptide  (cytoplasm)

16203. r_PAS_chr4_0925_peptide_translation
   550 H2O + 275 ATP + 275 GTP + 5 L-Tyrosyl-tRNA(Tyr) + 9 L-Alanyl-tRNA(Ala) + 3 L-Arginyl-tRNA(Arg) + 7 L-Asparaginyl-tRNA(Asn) + 2 L-Cysteinyl-tRNA(Cys) + 4 L-Glutaminyl-tRNA(Gln) + 8 Glycyl-tRNA(Gly) + 3 L-Histidyl-tRNA(His) + 12 L-Isoleucyl-tRNA(Ile) + 9 L-Leucyl-tRNA(Leu) + 8 L-Lysine-tRNA (Lys) + 4 L-Methionyl-tRNA (Met) + 2 L-Phenylalanyl-tRNA(Phe) + 6 L-Prolyl-tRNA(Pro) + 10 L-Seryl-tRNA(Ser) + 6 L-Threonyl-tRNA(Thr) + 9 L-Valyl-tRNA(Val) + 12 L-Aspartyl-tRNA(Asp) + 18 L-Glutamyl-tRNA(Glu) => 550 H+ + 550 Phosphate + 275 ADP + 275 GDP + 5 tRNA(Tyr) + 9 tRNA(Ala) + 3 tRNA(Arg) + 7 tRNA(Asn) + 2 tRNA(Cys) + 4 tRNA(Gln) + 8 tRNA(Gly) + 3 tRNA(His) + 12 tRNA(Ile) + 9 tRNA(Leu) + 8 tRNA(Lys) + 4 tRNA(Met) + 2 tRNA(Phe) + 6 tRNA(Pro) + 10 tRNA(Ser) + 6 tRNA(Thr) + 9 tRNA(Val) + 12 tRNA(Asp) + 18 tRNA (Glu) + PAS_chr4_0925_peptide  (cytoplasm)

16204. r_PAS_chr4_0940_peptide_translation
   1158 H2O + 579 ATP + 579 GTP + 8 L-Tyrosyl-tRNA(Tyr) + 14 L-Alanyl-tRNA(Ala) + 14 L-Arginyl-tRNA(Arg) + 10 L-Asparaginyl-tRNA(Asn) + 4 L-Cysteinyl-tRNA(Cys) + 10 L-Glutaminyl-tRNA(Gln) + 21 Glycyl-tRNA(Gly) + 2 L-Histidyl-tRNA(His) + 20 L-Isoleucyl-tRNA(Ile) + 28 L-Leucyl-tRNA(Leu) + 21 L-Lysine-tRNA (Lys) + 7 L-Methionyl-tRNA (Met) + 12 L-Phenylalanyl-tRNA(Phe) + 17 L-Prolyl-tRNA(Pro) + 20 L-Seryl-tRNA(Ser) + 16 L-Threonyl-tRNA(Thr) + 3 L-Tryptophanyl-tRNA(Trp) + 23 L-Valyl-tRNA(Val) + 12 L-Aspartyl-tRNA(Asp) + 27 L-Glutamyl-tRNA(Glu) => 1158 H+ + 1158 Phosphate + 579 ADP + 579 GDP + 8 tRNA(Tyr) + 14 tRNA(Ala) + 14 tRNA(Arg) + 10 tRNA(Asn) + 4 tRNA(Cys) + 10 tRNA(Gln) + 21 tRNA(Gly) + 2 tRNA(His) + 20 tRNA(Ile) + 28 tRNA(Leu) + 21 tRNA(Lys) + 7 tRNA(Met) + 12 tRNA(Phe) + 17 tRNA(Pro) + 20 tRNA(Ser) + 16 tRNA(Thr) + 3 tRNA(Trp) + 23 tRNA(Val) + 12 tRNA(Asp) + 27 tRNA (Glu) + PAS_chr4_0940_peptide  (cytoplasm)

16205. r_PAS_chr4_0953_peptide_translation
   506 H2O + 253 ATP + 253 GTP + 5 L-Tyrosyl-tRNA(Tyr) + 13 L-Alanyl-tRNA(Ala) + L-Arginyl-tRNA(Arg) + 5 L-Asparaginyl-tRNA(Asn) + 2 L-Cysteinyl-tRNA(Cys) + 2 L-Glutaminyl-tRNA(Gln) + 10 Glycyl-tRNA(Gly) + 4 L-Histidyl-tRNA(His) + 6 L-Isoleucyl-tRNA(Ile) + 11 L-Leucyl-tRNA(Leu) + 5 L-Lysine-tRNA (Lys) + 2 L-Methionyl-tRNA (Met) + 5 L-Phenylalanyl-tRNA(Phe) + 3 L-Prolyl-tRNA(Pro) + 10 L-Seryl-tRNA(Ser) + 4 L-Threonyl-tRNA(Thr) + L-Tryptophanyl-tRNA(Trp) + 12 L-Valyl-tRNA(Val) + 8 L-Aspartyl-tRNA(Asp) + 17 L-Glutamyl-tRNA(Glu) => 506 H+ + 506 Phosphate + 253 ADP + 253 GDP + 5 tRNA(Tyr) + 13 tRNA(Ala) + tRNA(Arg) + 5 tRNA(Asn) + 2 tRNA(Cys) + 2 tRNA(Gln) + 10 tRNA(Gly) + 4 tRNA(His) + 6 tRNA(Ile) + 11 tRNA(Leu) + 5 tRNA(Lys) + 2 tRNA(Met) + 5 tRNA(Phe) + 3 tRNA(Pro) + 10 tRNA(Ser) + 4 tRNA(Thr) + tRNA(Trp) + 12 tRNA(Val) + 8 tRNA(Asp) + 17 tRNA (Glu) + PAS_chr4_0953_peptide  (cytoplasm)

16206. r_PAS_chr4_0960_peptide_translation
   962 H2O + 481 ATP + 481 GTP + 5 L-Tyrosyl-tRNA(Tyr) + 14 L-Alanyl-tRNA(Ala) + 12 L-Arginyl-tRNA(Arg) + 15 L-Asparaginyl-tRNA(Asn) + L-Cysteinyl-tRNA(Cys) + 9 L-Glutaminyl-tRNA(Gln) + 10 Glycyl-tRNA(Gly) + L-Histidyl-tRNA(His) + 20 L-Isoleucyl-tRNA(Ile) + 29 L-Leucyl-tRNA(Leu) + 22 L-Lysine-tRNA (Lys) + 5 L-Methionyl-tRNA (Met) + 8 L-Phenylalanyl-tRNA(Phe) + 6 L-Prolyl-tRNA(Pro) + 17 L-Seryl-tRNA(Ser) + 8 L-Threonyl-tRNA(Thr) + 3 L-Tryptophanyl-tRNA(Trp) + 17 L-Valyl-tRNA(Val) + 18 L-Aspartyl-tRNA(Asp) + 20 L-Glutamyl-tRNA(Glu) => 962 H+ + 962 Phosphate + 481 ADP + 481 GDP + 5 tRNA(Tyr) + 14 tRNA(Ala) + 12 tRNA(Arg) + 15 tRNA(Asn) + tRNA(Cys) + 9 tRNA(Gln) + 10 tRNA(Gly) + tRNA(His) + 20 tRNA(Ile) + 29 tRNA(Leu) + 22 tRNA(Lys) + 5 tRNA(Met) + 8 tRNA(Phe) + 6 tRNA(Pro) + 17 tRNA(Ser) + 8 tRNA(Thr) + 3 tRNA(Trp) + 17 tRNA(Val) + 18 tRNA(Asp) + 20 tRNA (Glu) + PAS_chr4_0960_peptide  (cytoplasm)